Recon1 (opencobra/cobratoolbox): genome-scale metabolic model of Homo sapiens
File Recon1.mat in the GitHub repository opencobra/cobratoolbox.

The model has 3815 reactions, 2784 metabolites and 1906 genes. Metabolites by compartment: cytosol 998, extracellular space 417, mitochondrion 393, Golgi apparatus 284, endoplasmic reticulum 237, lysosome 217, peroxisome 143, nucleus 95.

Subsystems (reactions, genes):
- Transport, Extracellular: 537, 194
- Exchange/Demand reaction: 454, 0
- Transport, Mitochondrial: 191, 31
- Nucleotides: 167, 107
- Carnitine shuttle: 111, 6
- N-Glycan Biosynthesis: 108, 36
- Transport, Endoplasmic Reticular: 102, 4
- Transport, Peroxisomal: 80, 1
- Sphingolipid Metabolism: 79, 39
- Transport, Golgi Apparatus: 78, 12
- Keratan sulfate degradation: 75, 11
- Transport, Lysosomal: 72, 25
- Inositol Phosphate Metabolism: 67, 59
- Transport, Nuclear: 62, 0
- Keratan sulfate biosynthesis: 59, 21
- Steroid Metabolism: 58, 33
- Glycerophospholipid Metabolism: 51, 68
- Folate Metabolism: 50, 13
- R Group Synthesis: 50, 0
- Tyrosine metabolism: 49, 41
- Blood Group Biosynthesis: 46, 11
- Chondroitin / heparan sulfate biosynthesis: 45, 43
- Tryptophan metabolism: 44, 44
- Chondroitin sulfate degradation: 44, 10
- Cholesterol Metabolism: 43, 27
- Fatty Acid Metabolism: 42, 18
- Bile Acid Biosynthesis: 41, 16
- Fatty acid activation: 37, 10
- Glycosylphosphatidylinositol (GPI)-anchor biosynthesis: 36, 23
- Vitamin A Metabolism: 35, 15
- Arginine and Proline Metabolism: 33, 33
- Glycolysis/Gluconeogenesis: 31, 80
- Pyruvate Metabolism: 31, 40
- Valine, Leucine, and Isoleucine Metabolism: 30, 28
- Glycine, Serine, and Threonine Metabolism: 30, 25
- Fatty acid oxidation: 29, 5
- Heparan sulfate degradation: 27, 6
- Urea cycle/amino group metabolism: 25, 20
- Eicosanoid Metabolism: 25, 24
- Fatty acid elongation: 25, 5
- Aminosugar Metabolism: 24, 23
- NAD Metabolism: 23, 15
- Lysine Metabolism: 22, 31
- Starch and Sucrose Metabolism: 21, 27
- Cysteine Metabolism: 20, 15
- Pyrimidine Catabolism: 19, 14
- Fatty acid oxidation, peroxisome: 19, 6
- Pentose Phosphate Pathway: 18, 15
- Citric Acid Cycle: 17, 26
- N-Glycan Degradation: 16, 15
- Fructose and Mannose Metabolism: 16, 29
- O-Glycan Biosynthesis: 15, 23
- Glyoxylate and Dicarboxylate Metabolism: 15, 30
- CYP Metabolism: 15, 16
- Ubiquinone Biosynthesis: 14, 4
- Vitamin D: 14, 3
- Miscellaneous: 13, 27
- Triacylglycerol Synthesis: 13, 24
- Ascorbate and Aldarate Metabolism: 13, 13
- Glutamate metabolism: 12, 15
- Alanine and Aspartate Metabolism: 12, 13
- Selenoamino acid metabolism: 12, 17
- Galactose metabolism: 12, 19
- Pentose and Glucuronate Interconversions: 12, 6
- Biotin Metabolism: 12, 2
- Propanoate Metabolism: 11, 17
- beta-Alanine metabolism: 11, 20
- Purine Catabolism: 11, 6
- Histidine Metabolism: 11, 22
- Glutathione Metabolism: 11, 16
- IMP Biosynthesis: 10, 6
- Heme Biosynthesis: 10, 8
- Nucleic acid degradation: 9, 1
- Limonene and pinene degradation: 9, 15
- Phenylalanine metabolism: 9, 13
- Vitamin B6 Metabolism: 9, 4
- Tetrahydrobiopterin: 9, 5
- Pyrimidine Biosynthesis: 8, 6
- C5-Branched dibasic acid metabolism: 8, 3
- Taurine and hypotaurine metabolism: 7, 5
- Oxidative Phosphorylation: 7, 92
- ROS Detoxification: 6, 4
- CoA Biosynthesis: 6, 7
- Thiamine Metabolism: 6, 2
- Alkaloid biosynthesis II: 5, 5
- Methionine Metabolism: 5, 11
- Hyaluronan Metabolism: 5, 6
- Nucleotide Sugar Metabolism: 5, 2
- Riboflavin Metabolism: 4, 4
- CoA Catabolism: 4, 4
- Butanoate Metabolism: 3, 9
- Salvage Pathway: 3, 2
- D-alanine metabolism: 3, 3
- Heme Degradation: 2, 4
- D-arg and D-orn metabolism: 2, 1
- Stilbene, coumarine and lignin biosynthesis: 2, 2
- Vitamin B12 Metabolism: 2, 1
- Others: 2, 0
- Tyr, Phe, Trp Biosynthesis: 1, 1
- Reactions with no subsystem: 1, 0

Biomass reaction biomass_reaction: 0.385872 L-glutamate(1-) [cytosol] + 20.6508 ATP(4-) [cytosol] + 1.75907 cholesterol [cytosol] + 20.6508 water [cytosol] + 16.5305 Phosphatidylcholine [cytosol] + 0.352607 L-aspartate(1-) [cytosol] + 0.00254629 GTP(4-) [cytosol] + 0.0465708 L-cysteine [cytosol] + 0.538891 glycine [cytosol] + 0.35926 L-argininium(1+) [cytosol] + 0.325996 L-glutamine [cytosol] + 0.279425 L-asparagine [cytosol] + 6.8513 phosphatidylethanolamine [cytosol] + 0.621795 phosphatidylserine [cytosol] + 0.286078 L-isoleucine [cytosol] + 0.545544 L-leucine [cytosol] + 0.352607 L-valine [cytosol] + 0.153018 L-methionine [cytosol] + 0.592114 L-Lysine [cytosol] + 0.324415 phosphatidylglycerol [cytosol] + 0.766798 cardiolipin [cytosol] + 0.392525 L-serine [cytosol] + 2.00517 phosphatidylinositol [cytosol] + 0.00510385 CTP(4-) [cytosol] + 0.126406 L-histidine [cytosol] + 0.00362539 UTP(4-) [cytosol] + 0.0133059 L-tryptophan [cytosol] + 0.259466 L-phenylalanine [cytosol] + 0.159671 L-tyrosine [cytosol] + 7100 D-Glucose 6-phosphate [cytosol] + 0.505626 L-alanine [cytosol] + 0.000912589 dTTP(4-) [nucleus] + 0.000667894 dGTP [nucleus] + 0.00134745 dCTP [nucleus] + 0.000791431 dATP [nucleus] + 0.412484 L-proline [cytosol] + 0.31269 L-threonine [cytosol] + 1.18534 sphingomyelin [cytosol] => 20.6508 proton [cytosol] + 20.6508 ADP [cytosol] + 20.6508 hydrogenphosphate [cytosol]